One subsystem of ecModel_batch (SysBioChalmers/EnzymeConstrained_humanModels), a genome-scale metabolic model of Homo sapiens: 111 reactions and 38 genes.

1. HMR_4191, EC 4.1.1.19
   arginine + H+ -> agmatine + CO2  (mitochondria)
   Genes: AZIN2

2. (No1)
   agmatine [mitochondria] + H2O [mitochondria] + 9.2593e-05 prot_Q9BSE5 [extracellular] -> putrescine [mitochondria] + urea [mitochondria]
   Genes: AGMAT

3. (No1)
   CO2 [mitochondria] + H2O [mitochondria] + 6.6138e-11 prot_Q9Y2D0 [extracellular] -> H+ [mitochondria] + HCO3- [mitochondria]
   Genes: CA5B

4. (No1)
   H+ [cytosol] + SAM [cytosol] + 1.0265e-06 prot_P17707 [extracellular] -> CO2 [cytosol] + S-adenosylmethioninamine [cytosol]
   Genes: AMD1

5. (No1)
   putrescine [cytosol] + S-adenosylmethioninamine [cytosol] + 0.0001462 prot_P19623 [extracellular] -> 5-methylthioadenosine [cytosol] + H+ [cytosol] + spermidine [cytosol]
   Genes: SRM

6. (No1)
   5-methylthioadenosine [cytosol] + Pi [cytosol] + 4.7081e-05 prot_Q13126 [extracellular] -> adenine [cytosol] + methylthioribose-1p [cytosol]
   Genes: MTAP

7. (arm)
   S-adenosylmethioninamine + spermidine -> pmet_HMR_4077  (cytosol)
   Genes: SMS or SRM

8. (No1)
   pmet_HMR_4077 [cytosol] + 8.6806e-06 prot_P52788 [extracellular] -> 5-methylthioadenosine [cytosol] + H+ [cytosol] + spermine [cytosol]
   Genes: SMS

9. (No2)
   0.0001462 prot_P19623 [extracellular] + pmet_HMR_4077 [cytosol] -> 5-methylthioadenosine [cytosol] + H+ [cytosol] + spermine [cytosol]
   Genes: SRM

10. (reversible) (arm)
   acetyl-CoA + spermidine -> pmet_HMR_6938_REV  (cytosol)
   Genes: SAT1 or SAT2

11. (reversible) (No1)
   3.1928e-05 prot_P21673 [extracellular] + pmet_HMR_6938_REV [cytosol] -> CoA [cytosol] + H+ [cytosol] + N1-acetylspermidine [cytosol]
   Genes: SAT1

12. (arm)
   CoA + H+ + N1-acetylspermidine -> pmet_HMR_6938  (cytosol)
   Genes: SAT1 or SAT2

13. (No1)
   4.9383e-06 prot_P21673 [extracellular] + pmet_HMR_6938 [cytosol] -> acetyl-CoA [cytosol] + spermidine [cytosol]
   Genes: SAT1

14. (arm)
   acetyl-CoA + putrescine -> pmet_HMR_8603  (cytosol)
   Genes: SAT1 or SAT2

15. (No1)
   0.00032375 prot_P21673 [extracellular] + pmet_HMR_8603 [cytosol] -> CoA [cytosol] + H+ [cytosol] + N-acetylputrescine [cytosol]
   Genes: SAT1

16. (arm)
   H2O + N-acetylputrescine + O2 -> pmet_HMR_8604  (cytosol)
   Genes: MAOB or AOC2 or MAOA

17. (No1)
   pmet_HMR_8604 [cytosol] + 5.144e-05 prot_P27338 [extracellular] -> H+ [cytosol] + H2O2 [cytosol] + N4-acetylaminobutanal [cytosol] + NH3 [cytosol]
   Genes: MAOB

18. (arm)
   H2O + N4-acetylaminobutanal + NAD+ -> pmet_HMR_8605  (cytosol)
   Genes: ALDH3A2 or ALDH2 or ALDH1B1 or ALDH9A1 or ALDH7A1

19. (No1)
   7.9365e-05 prot_P51648 [extracellular] + pmet_HMR_8605 [cytosol] -> 4-acetamidobutanoate [cytosol] + 2 H+ [cytosol] + NADH [cytosol]
   Genes: ALDH3A2

20. (No2)
   7.9365e-05 prot_P05091 [extracellular] + pmet_HMR_8605 [cytosol] -> 4-acetamidobutanoate [cytosol] + 2 H+ [cytosol] + NADH [cytosol]
   Genes: ALDH2

21. (No3)
   7.9365e-05 prot_P30837 [extracellular] + pmet_HMR_8605 [cytosol] -> 4-acetamidobutanoate [cytosol] + 2 H+ [cytosol] + NADH [cytosol]
   Genes: ALDH1B1

22. (No4)
   7.9365e-05 prot_P49189 [extracellular] + pmet_HMR_8605 [cytosol] -> 4-acetamidobutanoate [cytosol] + 2 H+ [cytosol] + NADH [cytosol]
   Genes: ALDH9A1

23. (No5)
   7.9365e-05 prot_P49419 [extracellular] + pmet_HMR_8605 [cytosol] -> 4-acetamidobutanoate [cytosol] + 2 H+ [cytosol] + NADH [cytosol]
   Genes: ALDH7A1

24. (No2)
   2.5253e-06 prot_O75106 [extracellular] + pmet_HMR_8604 [cytosol] -> H+ [cytosol] + H2O2 [cytosol] + N4-acetylaminobutanal [cytosol] + NH3 [cytosol]
   Genes: AOC2

25. (No3)
   pmet_HMR_8604 [cytosol] + 5.144e-05 prot_P21397 [extracellular] -> H+ [cytosol] + H2O2 [cytosol] + N4-acetylaminobutanal [cytosol] + NH3 [cytosol]
   Genes: MAOA

26. (No2)
   0.00032375 prot_Q96F10 [extracellular] + pmet_HMR_8603 [cytosol] -> CoA [cytosol] + H+ [cytosol] + N-acetylputrescine [cytosol]
   Genes: SAT2

27. (reversible) (No1)
   NAD+ [cytosol] + spermidine [cytosol] + 0.018519 prot_P49366 [extracellular] -> dehydrospermidine [cytosol] + H+ [cytosol] + NADH [cytosol]
   Genes: DHPS

28. (No1)
   dehydrospermidine [cytosol] + H+ [cytosol] + NADH [cytosol] + 0.005848 prot_P49366 [extracellular] -> NAD+ [cytosol] + spermidine [cytosol]
   Genes: DHPS

29. (reversible) (No1)
   dehydrospermidine [cytosol] + 0.005848 prot_P49366 [extracellular] -> 1,3-diaminopropane [cytosol] + 1-pyrroline [cytosol]
   Genes: DHPS

30. (No1)
   1,3-diaminopropane [cytosol] + 1-pyrroline [cytosol] + 0.005848 prot_P49366 [extracellular] -> dehydrospermidine [cytosol]
   Genes: DHPS

31. (No2)
   4.9383e-06 prot_Q96F10 [extracellular] + pmet_HMR_6938 [cytosol] -> acetyl-CoA [cytosol] + spermidine [cytosol]
   Genes: SAT2

32. (reversible) (No2)
   3.1928e-05 prot_Q96F10 [extracellular] + pmet_HMR_6938_REV [cytosol] -> CoA [cytosol] + H+ [cytosol] + N1-acetylspermidine [cytosol]
   Genes: SAT2

33. (No1)
   H+ + ornithine + 3.5704e-06 prot_P11926 -> CO2 + putrescine  (extracellular)
   Genes: ODC1

34. (No1)
   H2O + O2 + putrescine + 2.5253e-06 prot_O75106 -> 4-aminobutanal + H+ + H2O2 + NH3  (extracellular)
   Genes: AOC2

35. (No1)
   H2O + O2 + spermidine monoaldehyde 1 + 2.5253e-06 prot_O75106 -> H+ + H2O2 + NH3 + spermidine dialdehyde  (extracellular)
   Genes: AOC2

36. (No1)
   arginine [mitochondria] + H2O [mitochondria] + 2.4539e-07 prot_P78540 [extracellular] -> ornithine [mitochondria] + urea [mitochondria]
   Genes: ARG2

37. (No1)
   AKG [mitochondria] + ornithine [mitochondria] + 2.8534e-06 prot_P04181 [extracellular] -> glutamate [mitochondria] + L-glutamate 5-semialdehyde [mitochondria]
   Genes: OAT

38. (No1)
   glutamate [mitochondria] + 2 H+ [mitochondria] + NADH [mitochondria] + 2.3148e-05 prot_P30038 [extracellular] -> H2O [mitochondria] + L-glutamate 5-semialdehyde [mitochondria] + NAD+ [mitochondria]
   Genes: ALDH4A1

39. (reversible) (No1)
   H2O [mitochondria] + L-glutamate 5-semialdehyde [mitochondria] + NAD+ [mitochondria] + 2.3148e-05 prot_P30038 [extracellular] -> glutamate [mitochondria] + 2 H+ [mitochondria] + NADH [mitochondria]
   Genes: ALDH4A1

40. (No1)
   ATP [mitochondria] + glutamate [mitochondria] + 3.1271e-06 prot_P54886 [extracellular] -> ADP [mitochondria] + glutamyl-5-phosphate [mitochondria]
   Genes: ALDH18A1

41. (No1)
   glutamyl-5-phosphate [mitochondria] + H+ [mitochondria] + NADPH [mitochondria] + 3.1271e-06 prot_P54886 [extracellular] -> L-glutamate 5-semialdehyde [mitochondria] + NADP+ [mitochondria] + Pi [mitochondria]
   Genes: ALDH18A1

42. (reversible) (No1)
   glutamate [mitochondria] + L-glutamate 5-semialdehyde [mitochondria] + 2.8534e-06 prot_P04181 [extracellular] -> AKG [mitochondria] + ornithine [mitochondria]
   Genes: OAT

43. (arm)
   AKG + O2 + proline -> pmet_HMR_4777  (mitochondria)
   Genes: P4HA2 or P4HA1

44. (No1)
   3.5613e-05 prot_O15460 [extracellular] + pmet_HMR_4777 [mitochondria] -> CO2 [mitochondria] + succinate [mitochondria] + trans-4-hydroxy-L-proline [mitochondria]
   Genes: P4HA2

45. (arm)
   NAD+ + trans-4-hydroxy-L-proline -> pmet_HMR_4779  (mitochondria)
   Genes: PYCR3 or PYCR2 or PYCR1

46. (No1)
   1.2742e-06 prot_Q53H96 [extracellular] + pmet_HMR_4779 [mitochondria] -> 2 H+ [mitochondria] + L-1-pyrroline-3-hydroxy-5-carboxylate [mitochondria] + NADH [mitochondria]
   Genes: PYCR3

47. (No1)
   2 H2O [mitochondria] + L-1-pyrroline-3-hydroxy-5-carboxylate [mitochondria] + NAD+ [mitochondria] + 2.3148e-05 prot_P30038 [extracellular] -> H+ [mitochondria] + L-erythro-4-hydroxyglutamate [mitochondria] + NADH [mitochondria]
   Genes: ALDH4A1

48. (arm)
   AKG + L-erythro-4-hydroxyglutamate -> pmet_HMR_4786  (mitochondria)
   Genes: GOT1 or GOT2

49. (No1)
   8.6266e-07 prot_P17174 [extracellular] + pmet_HMR_4786 [mitochondria] -> 4-hydroxy-2-oxoglutarate [mitochondria] + glutamate [mitochondria]
   Genes: GOT1

50. (No1)
   acetyl-CoA [mitochondria] + glutamate [mitochondria] + 7.2117e-05 prot_Q8N159 [extracellular] -> CoA [mitochondria] + H+ [mitochondria] + N-acetyl-L-glutamate [mitochondria]
   Genes: NAGS

51. (No2)
   6.3131e-07 prot_P00505 [extracellular] + pmet_HMR_4786 [mitochondria] -> 4-hydroxy-2-oxoglutarate [mitochondria] + glutamate [mitochondria]
   Genes: GOT2

52. (No1)
   2 H+ [mitochondria] + L-erythro-4-hydroxyglutamate [mitochondria] + NADH [mitochondria] + 2.3148e-05 prot_P30038 [extracellular] -> H2O [mitochondria] + L-4-hydroxyglutamate semialdehyde [mitochondria] + NAD+ [mitochondria]
   Genes: ALDH4A1

53. (reversible) (No1)
   L-4-hydroxyglutamate semialdehyde [mitochondria] + 2.3148e-05 prot_P30038 [extracellular] -> H+ [mitochondria] + H2O [mitochondria] + L-1-pyrroline-3-hydroxy-5-carboxylate [mitochondria]
   Genes: ALDH4A1

54. (No1)
   2 H2O [mitochondria] + L-1-pyrroline-3-hydroxy-5-carboxylate [mitochondria] + NADP+ [mitochondria] + 9.2593e-05 prot_P30038 [extracellular] -> H+ [mitochondria] + L-erythro-4-hydroxyglutamate [mitochondria] + NADPH [mitochondria]
   Genes: ALDH4A1

55. (No1)
   L-erythro-4-hydroxyglutamate [mitochondria] + OAA [mitochondria] + 6.3131e-07 prot_P00505 [extracellular] -> 4-hydroxy-2-oxoglutarate [mitochondria] + aspartate [mitochondria]
   Genes: GOT2

56. (No1)
   H+ [mitochondria] + H2O [mitochondria] + L-1-pyrroline-3-hydroxy-5-carboxylate [mitochondria] + 2.3148e-05 prot_P30038 [extracellular] -> L-4-hydroxyglutamate semialdehyde [mitochondria]
   Genes: ALDH4A1

57. (reversible) (No1)
   H2O [mitochondria] + L-4-hydroxyglutamate semialdehyde [mitochondria] + NAD+ [mitochondria] + 2.3148e-05 prot_P30038 [extracellular] -> 2 H+ [mitochondria] + L-erythro-4-hydroxyglutamate [mitochondria] + NADH [mitochondria]
   Genes: ALDH4A1

58. (No2)
   1.2742e-06 prot_Q96C36 [extracellular] + pmet_HMR_4779 [mitochondria] -> 2 H+ [mitochondria] + L-1-pyrroline-3-hydroxy-5-carboxylate [mitochondria] + NADH [mitochondria]
   Genes: PYCR2

59. (No3)
   1.2742e-06 prot_P32322 [extracellular] + pmet_HMR_4779 [mitochondria] -> 2 H+ [mitochondria] + L-1-pyrroline-3-hydroxy-5-carboxylate [mitochondria] + NADH [mitochondria]
   Genes: PYCR1

60. (arm)
   NADP+ + trans-4-hydroxy-L-proline -> pmet_HMR_4781  (mitochondria)
   Genes: PYCR3 or PYCR2 or PYCR1

61. (No1)
   5.0505e-06 prot_Q53H96 [extracellular] + pmet_HMR_4781 [mitochondria] -> 2 H+ [mitochondria] + L-1-pyrroline-3-hydroxy-5-carboxylate [mitochondria] + NADPH [mitochondria]
   Genes: PYCR3

62. (No2)
   5.0505e-06 prot_Q96C36 [extracellular] + pmet_HMR_4781 [mitochondria] -> 2 H+ [mitochondria] + L-1-pyrroline-3-hydroxy-5-carboxylate [mitochondria] + NADPH [mitochondria]
   Genes: PYCR2

63. (No3)
   5.0505e-06 prot_P32322 [extracellular] + pmet_HMR_4781 [mitochondria] -> 2 H+ [mitochondria] + L-1-pyrroline-3-hydroxy-5-carboxylate [mitochondria] + NADPH [mitochondria]
   Genes: PYCR1

64. (No2)
   3.5613e-05 prot_P13674 [extracellular] + pmet_HMR_4777 [mitochondria] -> CO2 [mitochondria] + succinate [mitochondria] + trans-4-hydroxy-L-proline [mitochondria]
   Genes: P4HA1

65. (reversible) (No1)
   L-glutamate 5-semialdehyde [mitochondria] + 3.9683e-05 prot_P30038 [extracellular] -> 1-pyrroline-5-carboxylate [mitochondria] + H+ [mitochondria] + H2O [mitochondria]
   Genes: ALDH4A1

66. (No1)
   1-pyrroline-5-carboxylate [mitochondria] + H+ [mitochondria] + H2O [mitochondria] + 0.00018519 prot_P30038 [extracellular] -> L-glutamate 5-semialdehyde [mitochondria]
   Genes: ALDH4A1

67. (arm)
   1-pyrroline-5-carboxylate + 2 H+ + NADH -> pmet_HMR_3837  (mitochondria)
   Genes: PYCR3 or PYCR2 or PYCR1

68. (No1)
   1.2742e-06 prot_Q53H96 [extracellular] + pmet_HMR_3837 [mitochondria] -> NAD+ [mitochondria] + proline [mitochondria]
   Genes: PYCR3

69. (No2)
   1.2742e-06 prot_Q96C36 [extracellular] + pmet_HMR_3837 [mitochondria] -> NAD+ [mitochondria] + proline [mitochondria]
   Genes: PYCR2

70. (No3)
   1.2742e-06 prot_P32322 [extracellular] + pmet_HMR_3837 [mitochondria] -> NAD+ [mitochondria] + proline [mitochondria]
   Genes: PYCR1

71. (arm)
   1-pyrroline-5-carboxylate + 2 H+ + NADPH -> pmet_HMR_8609  (mitochondria)
   Genes: PYCR3 or PYCR2 or PYCR1

72. (No1)
   3.7538e-06 prot_Q53H96 [extracellular] + pmet_HMR_8609 [mitochondria] -> NADP+ [mitochondria] + proline [mitochondria]
   Genes: PYCR3

73. (No2)
   3.7538e-06 prot_Q96C36 [extracellular] + pmet_HMR_8609 [mitochondria] -> NADP+ [mitochondria] + proline [mitochondria]
   Genes: PYCR2

74. (No3)
   3.7538e-06 prot_P32322 [extracellular] + pmet_HMR_8609 [mitochondria] -> NADP+ [mitochondria] + proline [mitochondria]
   Genes: PYCR1

75. (No1)
   FAD [mitochondria] + sarcosine [mitochondria] + THF [mitochondria] + 0.0042735 prot_Q9UL12 [extracellular] -> 5,10-methylene-THF [mitochondria] + FADH2 [mitochondria] + glycine [mitochondria]
   Genes: SARDH

76. (No1)
   arginine [cytosol] + H2O [cytosol] + 2.4539e-07 prot_P78540 [extracellular] -> ornithine [cytosol] + urea [cytosol]
   Genes: ARG2

77. (No1)
   H+ [cytosol] + ornithine [cytosol] + 3.5704e-06 prot_P11926 [extracellular] -> CO2 [cytosol] + putrescine [cytosol]
   Genes: ODC1

78. (No1)
   H2O [cytosol] + O2 [cytosol] + putrescine [cytosol] + 2.5253e-06 prot_O75106 [extracellular] -> 4-aminobutanal [cytosol] + H+ [cytosol] + H2O2 [cytosol] + NH3 [cytosol]
   Genes: AOC2

79. (reversible) (No1)
   acetate [cytosol] + ornithine [cytosol] + 1.5694e-06 prot_Q03154 [extracellular] -> H2O [cytosol] + N-acetylornithine [cytosol]
   Genes: ACY1

80. (No1)
   H2O [cytosol] + N-acetylornithine [cytosol] + 1.5694e-06 prot_Q03154 [extracellular] -> acetate [cytosol] + ornithine [cytosol]
   Genes: ACY1

81. (No1)
   1-pyrroline-5-carboxylate [cytosol] + H+ [cytosol] + H2O [cytosol] + 0.00018519 prot_P30038 [extracellular] -> L-glutamate 5-semialdehyde [cytosol]
   Genes: ALDH4A1

82. (reversible) (No1)
   L-glutamate 5-semialdehyde [cytosol] + 3.9683e-05 prot_P30038 [extracellular] -> 1-pyrroline-5-carboxylate [cytosol] + H+ [cytosol] + H2O [cytosol]
   Genes: ALDH4A1

83. (arm)
   1-pyrroline-5-carboxylate + 2 H+ + NADPH -> pmet_HMR_3833  (cytosol)
   Genes: PYCR3 or PYCR2 or PYCR1

84. (No1)
   pmet_HMR_3833 [cytosol] + 3.7538e-06 prot_Q53H96 [extracellular] -> NADP+ [cytosol] + proline [cytosol]
   Genes: PYCR3

85. (arm)
   AKG + O2 + proline -> pmet_HMR_4776  (cytosol)
   Genes: P4HA2 or P4HA1

86. (No1)
   pmet_HMR_4776 [cytosol] + 3.5613e-05 prot_O15460 [extracellular] -> CO2 [cytosol] + succinate [cytosol] + trans-4-hydroxy-L-proline [cytosol]
   Genes: P4HA2

87. (arm)
   NAD+ + trans-4-hydroxy-L-proline -> pmet_HMR_4778  (cytosol)
   Genes: PYCR3 or PYCR2 or PYCR1

88. (No1)
   1.2742e-06 prot_Q53H96 [extracellular] + pmet_HMR_4778 [cytosol] -> 2 H+ [cytosol] + L-1-pyrroline-3-hydroxy-5-carboxylate [cytosol] + NADH [cytosol]
   Genes: PYCR3

89. (No2)
   1.2742e-06 prot_Q96C36 [extracellular] + pmet_HMR_4778 [cytosol] -> 2 H+ [cytosol] + L-1-pyrroline-3-hydroxy-5-carboxylate [cytosol] + NADH [cytosol]
   Genes: PYCR2

90. (No3)
   1.2742e-06 prot_P32322 [extracellular] + pmet_HMR_4778 [cytosol] -> 2 H+ [cytosol] + L-1-pyrroline-3-hydroxy-5-carboxylate [cytosol] + NADH [cytosol]
   Genes: PYCR1

91. (arm)
   NADP+ + trans-4-hydroxy-L-proline -> pmet_HMR_4780  (cytosol)
   Genes: PYCR3 or PYCR2 or PYCR1

92. (No1)
   5.0505e-06 prot_Q53H96 [extracellular] + pmet_HMR_4780 [cytosol] -> 2 H+ [cytosol] + L-1-pyrroline-3-hydroxy-5-carboxylate [cytosol] + NADPH [cytosol]
   Genes: PYCR3

93. (No2)
   5.0505e-06 prot_Q96C36 [extracellular] + pmet_HMR_4780 [cytosol] -> 2 H+ [cytosol] + L-1-pyrroline-3-hydroxy-5-carboxylate [cytosol] + NADPH [cytosol]
   Genes: PYCR2

94. (No3)
   5.0505e-06 prot_P32322 [extracellular] + pmet_HMR_4780 [cytosol] -> 2 H+ [cytosol] + L-1-pyrroline-3-hydroxy-5-carboxylate [cytosol] + NADPH [cytosol]
   Genes: PYCR1

95. (No2)
   pmet_HMR_4776 [cytosol] + 3.5613e-05 prot_P13674 [extracellular] -> CO2 [cytosol] + succinate [cytosol] + trans-4-hydroxy-L-proline [cytosol]
   Genes: P4HA1

96. (No2)
   pmet_HMR_3833 [cytosol] + 3.7538e-06 prot_Q96C36 [extracellular] -> NADP+ [cytosol] + proline [cytosol]
   Genes: PYCR2

97. (No3)
   pmet_HMR_3833 [cytosol] + 3.7538e-06 prot_P32322 [extracellular] -> NADP+ [cytosol] + proline [cytosol]
   Genes: PYCR1

98. (arm)
   1-pyrroline-5-carboxylate + 2 H+ + NADH -> pmet_HMR_3835  (cytosol)
   Genes: PYCR3 or PYCR2 or PYCR1

99. (No1)
   1.2742e-06 prot_Q53H96 [extracellular] + pmet_HMR_3835 [cytosol] -> NAD+ [cytosol] + proline [cytosol]
   Genes: PYCR3

100. (No2)
   1.2742e-06 prot_Q96C36 [extracellular] + pmet_HMR_3835 [cytosol] -> NAD+ [cytosol] + proline [cytosol]
   Genes: PYCR2

101. (No3)
   1.2742e-06 prot_P32322 [extracellular] + pmet_HMR_3835 [cytosol] -> NAD+ [cytosol] + proline [cytosol]
   Genes: PYCR1

102. (No1)
   2 N-(omega)-hydroxyarginine [cytosol] + NADPH [cytosol] + 2 O2 [cytosol] + 1.177e-05 prot_P29474 [extracellular] -> 2 citrulline [cytosol] + H+ [cytosol] + 2 H2O [cytosol] + NADP+ [cytosol] + 2 NO [cytosol]
   Genes: NOS3

103. (No1)
   arginine [cytosol] + H+ [cytosol] + NADPH [cytosol] + O2 [cytosol] + 1.177e-05 prot_P29474 [extracellular] -> H2O [cytosol] + N-(omega)-hydroxyarginine [cytosol] + NADP+ [cytosol]
   Genes: NOS3

104. (reversible) (No1)
   H2O [cytosol] + N-(omega)-hydroxyarginine [cytosol] + NADP+ [cytosol] + 6.5669e-06 prot_P29474 [extracellular] -> arginine [cytosol] + H+ [cytosol] + NADPH [cytosol] + O2 [cytosol]
   Genes: NOS3

105. L-Arginine, NADPH:Oxygen Oxidoreductase (Nitric-Oxide-Forming) (No1)
   arginine [cytosol] + 2 NADPH [cytosol] + 2 O2 [cytosol] + 2.354e-05 prot_P29474 [extracellular] -> citrulline [cytosol] + 2 H2O [cytosol] + 2 NADP+ [cytosol] + NO [cytosol]
   Genes: NOS3

106. (No1)
   creatine [cytosol] + H+ [cytosol] + SAH [cytosol] + 7.3099e-05 prot_Q14353 [extracellular] -> guanidinoacetate [cytosol] + SAM [cytosol]
   Genes: GAMT

107. (reversible) (No1)
   guanidinoacetate [cytosol] + SAM [cytosol] + 0.0034294 prot_Q14353 [extracellular] -> creatine [cytosol] + H+ [cytosol] + SAH [cytosol]
   Genes: GAMT

108. (No1)
   4-aminobutyrate [cytosol] + ATP [cytosol] + histidine [cytosol] + 5.9577e-05 prot_A5YM72 [extracellular] -> AMP [cytosol] + 2 H+ [cytosol] + homocarnosine [cytosol] + PPi [cytosol]
   Genes: CARNS1

109. (No1)
   H+ [cytosol] + H2O [cytosol] + homocarnosine [cytosol] + 4.4803e-06 prot_Q96KP4 [extracellular] -> 4-aminobutyrate [cytosol] + histidine [cytosol]
   Genes: CNDP2

110. (No1)
   ADP [mitochondria] + creatine-phosphate [mitochondria] + H+ [mitochondria] + 5.7475e-07 prot_P12277 [extracellular] -> ATP [mitochondria] + creatine [mitochondria]
   Genes: CKB

111. (reversible) (No1)
   ATP [mitochondria] + creatine [mitochondria] + 6.6613e-07 prot_P12277 [extracellular] -> ADP [mitochondria] + creatine-phosphate [mitochondria] + H+ [mitochondria]
   Genes: CKB

Subsystem: Arginine and proline metabolism